# Glycine, serine and threonine metabolism - Ehrlichia chaffeensis Heartland
KEGG pathway echa00260
Organism: Ehrlichia chaffeensis Heartland (Prokaryotes > Bacteria > Alphaproteobacteria > Ehrlichia)
Projected from a reference pathway through KEGG orthologs, so not all of it need apply to this organism.
Class: Metabolism > Amino acid metabolism

Reactions
- L-Aspartate => 4-Phospho-L-aspartate. ATP + L-Aspartate <=> ADP + 4-Phospho-L-aspartate (R00480, EC 2.7.2.4). Catalysed by aspartate kinase: ECHHL_0161.
- 4-Phospho-L-aspartate => L-Aspartate 4-semialdehyde. L-Aspartate 4-semialdehyde + Orthophosphate + NADP+ <=> 4-Phospho-L-aspartate + NADPH + H+ (R02291, EC 1.2.1.11). Catalysed by aspartate-semialdehyde dehydrogenase: asd (ECHHL_0016).
- Glycine <=> L-Serine. 5,10-Methylenetetrahydrofolate + Glycine + H2O <=> Tetrahydrofolate + L-Serine (R00945, EC 2.1.2.1). Catalysed by glycine hydroxymethyltransferase: ECHHL_0260.
- Dihydrolipoylprotein => Lipoylprotein. Dihydrolipoylprotein + NAD+ <=> Lipoylprotein + NADH + H+ (R03815, EC 1.8.1.4). Catalysed by dihydrolipoyl dehydrogenase: ECHHL_0443, ECHHL_0875.
- Glycine => 5-Aminolevulinate. Succinyl-CoA + Glycine <=> 5-Aminolevulinate + CoA + CO2 (R00830, EC 2.3.1.37). Catalysed by 5-aminolevulinate synthase: hemA (ECHHL_0972).
- L-Serine => Phosphatidylserine. CDP-diacylglycerol + L-Serine <=> CMP + Phosphatidylserine (R01800, EC 2.7.8.8). Catalysed by CDP-diacylglycerol---serine O-phosphatidyltransferase: pssA (ECHHL_0690).
- 2-Phospho-D-glycerate <=> 3-Phospho-D-glycerate (R01518, EC 5.4.2.12). Catalysed by 2,3-bisphosphoglycerate-independent phosphoglycerate mutase: gpmI (ECHHL_0440).
